A KEGG organism pathway
Organism: Chryseobacterium sp. (Prokaryotes > Bacteria > Bacteroidota > Chryseobacterium)
Derived from the reference map by orthology, which does not show that the pathway is active here.
Only part of this genome's gene assignments is listed here.

## Reaction sequence 1
1) UMP <=> UDP. ATP + UMP <=> ADP + UDP (R00158, EC 2.7.4.22). Catalysed by uridylate kinase: F7R58_03720.
2) UDP <=> UTP. ATP + UDP <=> ADP + UTP (R00156, EC 2.7.4.6). Catalysed by nucleoside-diphosphate kinase: F7R58_06575.
3) UTP => CTP. ATP + UTP + Ammonia <=> ADP + Orthophosphate + CTP (R00571, EC 6.3.4.2). Catalysed by CTP synthase: F7R58_10505. Alternatively: ATP + UTP + L-Glutamine + H2O <=> ADP + Orthophosphate + CTP + L-Glutamate (R00573, EC 6.3.4.2). Catalysed by CTP synthase: F7R58_10505.
4) CTP <=> CDP. ATP + CDP <=> ADP + CTP (R00570, EC 2.7.4.6). Catalysed by nucleoside-diphosphate kinase: F7R58_06575.

## Reaction sequence 2
1) ADP => dADP. dADP + Thioredoxin disulfide + H2O <=> Thioredoxin + ADP (R02017, EC 1.17.4.1). Catalysed by ribonucleoside-diphosphate reductase alpha chain: F7R58_09450; ribonucleoside-diphosphate reductase beta chain: F7R58_09455.
2) dADP => dATP. ATP + dADP <=> ADP + dATP (R01137, EC 2.7.4.6). Catalysed by nucleoside-diphosphate kinase: F7R58_06575.
3) New starting compound: GDP => dGDP. dGDP + Thioredoxin disulfide + H2O <=> GDP + Thioredoxin (R02019, EC 1.17.4.1). Catalysed by ribonucleoside-diphosphate reductase alpha chain: F7R58_09450; ribonucleoside-diphosphate reductase beta chain: F7R58_09455.
4) dGDP => dGTP. ATP + dGDP <=> ADP + dGTP (R01857, EC 2.7.4.6). Catalysed by nucleoside-diphosphate kinase: F7R58_06575.
5) New starting compound: CDP => dCDP. dCDP + Thioredoxin disulfide + H2O <=> Thioredoxin + CDP (R02024, EC 1.17.4.1). Catalysed by ribonucleoside-diphosphate reductase alpha chain: F7R58_09450; ribonucleoside-diphosphate reductase beta chain: F7R58_09455.
6) dCDP <=> dCTP. ATP + dCDP <=> ADP + dCTP (R02326, EC 2.7.4.6). Catalysed by nucleoside-diphosphate kinase: F7R58_06575.
7) New starting compound: UDP => dUDP. dUDP + Thioredoxin disulfide + H2O <=> Thioredoxin + UDP (R02018, EC 1.17.4.1). Catalysed by ribonucleoside-diphosphate reductase alpha chain: F7R58_09450; ribonucleoside-diphosphate reductase beta chain: F7R58_09455.
8) dUDP <=> dUTP. ATP + dUDP <=> ADP + dUTP (R02331, EC 2.7.4.6). Catalysed by nucleoside-diphosphate kinase: F7R58_06575.

## Reaction sequence 3 (genes listed for only part of it)
1) UDP => dUDP. Reaction R02018 (F7R58_09450, F7R58_09455), as in step 7 of reaction sequence 2.
2) dUDP <=> dUTP. Reaction R02331 (F7R58_06575), as in step 8 of reaction sequence 2.
3) dUTP => dUMP. dUTP + H2O <=> dUMP + Diphosphate (R02100, EC 3.6.1.23). Catalysed by dUTP diphosphatase: F7R58_01985.
4) dUMP => dTMP. dUMP + 5,10-Methylenetetrahydrofolate <=> Dihydrofolate + dTMP (R02101, EC 2.1.1.45). Catalysed by thymidylate synthase: F7R58_07125, F7R58_08685.
5) dTMP => dTDP. Reaction R02094.
6) dTDP <=> dTTP. ATP + dTDP <=> ADP + dTTP (R02093, EC 2.7.4.6). Catalysed by nucleoside-diphosphate kinase: F7R58_06575.

## Further reactions
* L-Glutamine => Carbamoyl phosphate. 2 ATP + L-Glutamine + HCO3- + H2O <=> 2 ADP + Orthophosphate + L-Glutamate + Carbamoyl phosphate (R00575, EC 6.3.5.5). Catalysed by carbamoyl-phosphate synthase large subunit: carB (F7R58_08380); carbamoyl-phosphate synthase small subunit: carA (F7R58_08390).
* Carbamoyl phosphate => N-Carbamoyl-L-aspartate. Carbamoyl phosphate + L-Aspartate <=> Orthophosphate + N-Carbamoyl-L-aspartate (R01397, EC 2.1.3.2). Catalysed by aspartate carbamoyltransferase catalytic subunit: F7R58_08395.
* N-Carbamoyl-L-aspartate <=> (S)-Dihydroorotate. (S)-Dihydroorotate + H2O <=> N-Carbamoyl-L-aspartate (R01993, EC 3.5.2.3). Catalysed by dihydroorotase: F7R58_01995.
* (S)-Dihydroorotate <=> Orotate. (S)-Dihydroorotate + Quinone <=> Orotate + Hydroquinone (R01868, EC 1.3.5.2). Catalysed by dihydroorotate dehydrogenase: F7R58_00455.
* Orotate + 5-Phospho-alpha-D-ribose 1-diphosphate <=> Orotidine 5'-phosphate. Orotidine 5'-phosphate + Diphosphate <=> Orotate + 5-Phospho-alpha-D-ribose 1-diphosphate (R01870, EC 2.4.2.10). Catalysed by uridine monophosphate synthetase: F7R58_02535.
* Orotidine 5'-phosphate => UMP. Orotidine 5'-phosphate <=> UMP + CO2 (R00965, EC 4.1.1.23). Catalysed by uridine monophosphate synthetase: F7R58_02535.
* Uracil => UMP. UMP + Diphosphate <=> Uracil + 5-Phospho-alpha-D-ribose 1-diphosphate (R00966, EC 2.4.2.9). Catalysed by uracil phosphoribosyltransferase: F7R58_09780.
* UMP => Uridine. UMP + H2O <=> Uridine + Orthophosphate (R00963, EC 3.1.3.5). Catalysed by 5'-nucleotidase: F7R58_03085; 5'/3'-nucleotidase: surE (F7R58_12230).
* Uridine => UMP. ATP + Uridine <=> ADP + UMP (R00964, EC 2.7.1.48). Catalysed by uridine kinase: F7R58_04560.
* Uridine => UMP. UTP + Uridine <=> UDP + UMP (R00967). Catalysed by uridine kinase: F7R58_04560.
* Uridine => UMP. GTP + Uridine <=> GDP + UMP (R00968, EC 2.7.1.48). Catalysed by uridine kinase: F7R58_04560.
* Uridine => UMP. ITP + Uridine <=> IDP + UMP (R00970). Catalysed by uridine kinase: F7R58_04560.
* Uridine <=> Uracil. Uridine + Orthophosphate <=> Uracil + alpha-D-Ribose 1-phosphate (R01876, EC 2.4.2.3). Catalysed by uridine phosphorylase: F7R58_03785.
* Uridine => UMP. dGTP + Uridine <=> dGDP + UMP (R01880). Catalysed by uridine kinase: F7R58_04560.
* Uridine => UMP. dTTP + Uridine <=> dTDP + UMP (R02097). Catalysed by uridine kinase: F7R58_04560.
* Uridine => UMP. dCTP + Uridine <=> dCDP + UMP (R02327). Catalysed by uridine kinase: F7R58_04560.
* Uridine => UMP. dUTP + Uridine <=> dUDP + UMP (R02332). Catalysed by uridine kinase: F7R58_04560.
* dUMP => Deoxyuridine. dUMP + H2O <=> Deoxyuridine + Orthophosphate (R02102, EC 3.1.3.5). Catalysed by 5'-nucleotidase: F7R58_03085; 5'/3'-nucleotidase: surE.
* Deoxyuridine => dUMP. ATP + Deoxyuridine <=> ADP + dUMP (R02099, EC 2.7.1.21). Catalysed by thymidine kinase: F7R58_12575.
* Deoxyuridine <=> Uracil. Deoxyuridine + Orthophosphate <=> Uracil + 2-Deoxy-D-ribose 1-phosphate (R02484, EC 2.4.2.3). Catalysed by uridine phosphorylase: F7R58_03785.
* dTMP => Thymidine. dTMP + H2O <=> Thymidine + Orthophosphate (R01569, EC 3.1.3.5). Catalysed by 5'-nucleotidase: F7R58_03085; 5'/3'-nucleotidase: surE.
* Thymidine => dTMP. ATP + Thymidine <=> ADP + dTMP (R01567, EC 2.7.1.21). Catalysed by thymidine kinase: F7R58_12575.
* dTTP => dTMP. dTTP + H2O <=> dTMP + Diphosphate (R11323, EC 3.6.1.-). Catalysed by nucleoside triphosphate pyrophosphatase: maf (F7R58_12500).
* UTP => UMP. UTP + H2O <=> UMP + Diphosphate (R00662, EC 3.6.1.-). Catalysed by nucleoside triphosphate pyrophosphatase: maf.
* CTP => CMP. CTP + H2O <=> CMP + Diphosphate (R00515, EC 3.6.1.-). Catalysed by nucleoside triphosphate pyrophosphatase: maf.
* Cytidine => CMP. ATP + Cytidine <=> ADP + CMP (R00513, EC 2.7.1.48). Catalysed by uridine kinase: F7R58_04560.
* CMP => Cytidine. CMP + H2O <=> Cytidine + Orthophosphate (R00511, EC 3.1.3.5). Catalysed by 5'-nucleotidase: F7R58_03085; 5'/3'-nucleotidase: surE.
* Cytidine => CMP. UTP + Cytidine <=> UDP + CMP (R00516). Catalysed by uridine kinase: F7R58_04560.
* CMP <=> CDP. ATP + CMP <=> ADP + CDP (R00512, EC 2.7.4.25). Catalysed by CMP/dCMP kinase: F7R58_03710.
* dCMP => dUMP. dCMP + H2O <=> dUMP + Ammonia (R01663, EC 3.5.4.12). Catalysed by dCMP deaminase: F7R58_11705.
* dCMP => Deoxycytidine. dCMP + H2O <=> Deoxycytidine + Orthophosphate (R01664, EC 3.1.3.5). Catalysed by 5'-nucleotidase: F7R58_03085; 5'/3'-nucleotidase: surE.
* Deoxycytidine => dCMP. ATP + Deoxycytidine <=> ADP + dCMP (R01666, EC 2.7.1.74). Catalysed by deoxyadenosine/deoxycytidine kinase: F7R58_04465.
* dCMP <=> dCDP. ATP + dCMP <=> ADP + dCDP (R01665, EC 2.7.4.25). Catalysed by CMP/dCMP kinase: F7R58_03710.
* 2'-Deoxy-5-hydroxymethylcytidine-5'-diphosphate => 2'-Deoxy-5-hydroxymethylcytidine-5'-triphosphate. 2'-Deoxy-5-hydroxymethylcytidine-5'-diphosphate + ATP <=> 2'-Deoxy-5-hydroxymethylcytidine-5'-triphosphate + ADP (R00139, EC 2.7.4.6). Catalysed by nucleoside-diphosphate kinase: F7R58_06575.
* Deoxycytidine => Deoxyuridine. Deoxycytidine + H2O <=> Deoxyuridine + Ammonia (R02485, EC 3.5.4.5). Catalysed by cytidine deaminase: cdd (F7R58_07440).
* Cytidine => CMP. GTP + Cytidine <=> GDP + CMP (R00517, EC 2.7.1.48). Catalysed by uridine kinase: F7R58_04560.
* Cytidine => CMP. dATP + Cytidine <=> dADP + CMP (R01548). Catalysed by uridine kinase: F7R58_04560.
* Cytidine => Uridine. Cytidine + H2O <=> Uridine + Ammonia (R01878, EC 3.5.4.5). Catalysed by cytidine deaminase: cdd.
* Cytidine => CMP. dGTP + Cytidine <=> dGDP + CMP (R02091). Catalysed by uridine kinase: F7R58_04560.
* Cytidine => CMP. dCTP + Cytidine <=> dCDP + CMP (R02371). Catalysed by uridine kinase: F7R58_04560.
* Cytidine => CMP. dUTP + Cytidine <=> dUDP + CMP (R02372). Catalysed by uridine kinase: F7R58_04560.
* 3'-UMP => Uridine. 3'-UMP + H2O <=> Uridine + Orthophosphate (R01877, EC 3.1.3.6). Catalysed by 5'/3'-nucleotidase: surE.
* 3'-CMP => Cytidine. 3'-CMP + H2O <=> Cytidine + Orthophosphate (R02370, EC 3.1.3.6). Catalysed by 5'/3'-nucleotidase: surE.

Name of this pathway: Pyrimidine metabolism - Chryseobacterium sp.
KEGG pathway chra00240
Class: Metabolism > Nucleotide metabolism

## Modules complete in this genome
* Pyrimidine ribonucleotide biosynthesis, UMP => UDP/UTP,CDP/CTP (M00052)
* Deoxyribonucleotide biosynthesis, ADP/GDP/CDP/UDP => dATP/dGTP/dCTP/dUTP (M00053)
